One subsystem of Microcystis_aeruginosa_PCC_9809_net_KBase_model (jackmeersman/ComputationalBiologyResearch), a genome-scale metabolic model of Microcystis aeruginosa PCC 9809: 6 reactions and 5 genes.
The model file names no subsystems; reactions are grouped by the subsystem or pathway that their identifiers have in BiGG, VMH, KEGG or MetaCyc, so a group may be only a fragment of its pathway.

reaction | equation | compartment | EC | gene rule | PMID
acetaldehyde:NAD+ oxidoreductase (CoA-acetylating) | NAD + CoA + Acetaldehyde <-> NADH + Acetyl-CoA + H+ | cytosol_0 | 1.2.1.10 | kb|g.24956.CDS.2087 | -
trans-Cinnamate,NADH:oxygen oxidoreductase (2,3-hydroxylating) | NADH + O2 + H+ + (E)-Cinnamate -> NAD + cis-3-(3-Carboxyethenyl)-3,5-cyclohexadiene-1,2-diol | cytosol_0 | 1.14.12.19 | kb|g.24956.CDS.3642 | -
3-phenylpropanoate,NADH:oxygen oxidoreductase (2,3-hydroxylating) | NADH + O2 + H+ + Phenylpropanoate -> NAD + cis-3-(3-carboxyethyl)-3,5-cyclohexadiene-1,2-diol | cytosol_0 | 1.14.12.19 | kb|g.24956.CDS.3642 | -
L phenylalanine carboxy lyase phenylethylamine forming | L-Phenylalanine + H+ -> CO2 + Phenethylamine | cytosol_0 | 4.1.1.28, 4.1.1.53 | kb|g.24956.CDS.2237 | -
L-Phenylalanine:2-oxoglutarate aminotransferase | 2-Oxoglutarate + L-Phenylalanine <-> L-Glutamate + Phenylpyruvate | cytosol_0 | 2.6.1.1, 2.6.1.5, 2.6.1.57 | kb|g.24956.CDS.4776 | -
Phenylpyruvate:oxygen oxidoreductase (hydroxylating,decarboxylating) | O2 + Phenylpyruvate -> CO2 + 2-Hydroxyphenylacetate | cytosol_0 | 1.13.11.27 | ((kb|g.24956.CDS.4849)) or ((kb|g.24956.CDS.4849)) | -

Genes: kb|g.24956.CDS.2087, kb|g.24956.CDS.4849, kb|g.24956.CDS.3642, kb|g.24956.CDS.2237, kb|g.24956.CDS.4776

Subsystem: Phenylalanine metabolism